Reactions with no subsystem in Saccharomyces cerevisiae S288C (part 56 of 121)
Subsystem of modelSCE_PHO (edkerk/pcSecYeastSpecies), a genome-scale metabolic model of Saccharomyces cerevisiae S288C. It holds 21266 reactions and 874 genes.

12112. r_YKR060W_subunit_degradation
   356 H2O + 356 ATP + YKR060W_subunit => 356 H+ + 356 phosphate + 15 L-glutamate + 6 L-methionine + 7 L-alanine + 11 L-glutamine + 356 ADP + 16 L-aspartate + 11 L-glycine + 16 L-arginine + 17 L-asparagine + 21 L-serine + 4 L-cysteine + 6 L-histidine + 30 L-isoleucine + 12 L-proline + 12 L-threonine + 10 L-tyrosine + 29 L-leucine + 31 L-lysine + 8 L-phenylalanine + 13 L-valine  (cytoplasm)

12113. r_YKR081C_subunit_degradation
   447 H2O + 447 ATP + YKR081C_subunit => 447 H+ + 447 phosphate + 24 L-glutamate + 17 L-methionine + 14 L-alanine + 15 L-glutamine + 447 ADP + 29 L-aspartate + 21 L-glycine + 17 L-arginine + 12 L-asparagine + 19 L-serine + 2 L-cysteine + 7 L-histidine + 17 L-isoleucine + 15 L-proline + 16 L-threonine + 8 L-tyrosine + 30 L-leucine + 43 L-lysine + 21 L-phenylalanine + 18 L-valine  (cytoplasm)

12114. r_YKR094C_subunit_degradation
   166 H2O + 166 ATP + YKR094C_subunit => 166 H+ + 166 phosphate + 6 L-glutamate + 2 L-methionine + 5 L-alanine + 7 L-glutamine + 166 ADP + 7 L-aspartate + 7 L-glycine + 10 L-arginine + 5 L-asparagine + 8 L-serine + 5 L-cysteine + 2 L-histidine + 9 L-isoleucine + 6 L-proline + 9 L-threonine + 3 L-tyrosine + 14 L-leucine + 17 L-lysine + 2 L-phenylalanine + 5 L-valine  (cytoplasm)

12115. r_YLL008W_subunit_degradation
   977 H2O + 977 ATP + YLL008W_subunit => 977 H+ + 977 phosphate + 84 L-glutamate + 21 L-methionine + 48 L-alanine + 25 L-glutamine + 977 ADP + 57 L-aspartate + 46 L-glycine + 47 L-arginine + 35 L-asparagine + 52 L-serine + L-cysteine + 8 L-histidine + 46 L-isoleucine + 23 L-proline + 34 L-threonine + 3 L-tryptophan + 9 L-tyrosine + 62 L-leucine + 81 L-lysine + 24 L-phenylalanine + 47 L-valine  (cytoplasm)

12116. r_YLL011W_subunit_degradation
   635 H2O + 635 ATP + YLL011W_subunit => 635 H+ + 635 phosphate + 30 L-glutamate + 14 L-methionine + 23 L-alanine + 15 L-glutamine + 635 ADP + 37 L-aspartate + 23 L-glycine + 38 L-arginine + 32 L-asparagine + 43 L-serine + 3 L-cysteine + 16 L-histidine + 27 L-isoleucine + 14 L-proline + 30 L-threonine + 7 L-tryptophan + 20 L-tyrosine + 26 L-leucine + 46 L-lysine + 17 L-phenylalanine + 29 L-valine  (cytoplasm)

12117. r_YLL034C_subunit_degradation
   1088 H2O + 1088 ATP + YLL034C_subunit => 1088 H+ + 1088 phosphate + 80 L-glutamate + 23 L-methionine + 51 L-alanine + 20 L-glutamine + 1088 ADP + 56 L-aspartate + 49 L-glycine + 50 L-arginine + 36 L-asparagine + 71 L-serine + 9 L-cysteine + 4 L-histidine + 54 L-isoleucine + 41 L-proline + 46 L-threonine + 3 L-tryptophan + 9 L-tyrosine + 87 L-leucine + 69 L-lysine + 30 L-phenylalanine + 50 L-valine  (cytoplasm)

12118. r_YLR002C_subunit_degradation
   861 H2O + 861 ATP + YLR002C_subunit => 861 H+ + 861 phosphate + 69 L-glutamate + 16 L-methionine + 40 L-alanine + 19 L-glutamine + 861 ADP + 39 L-aspartate + 21 L-glycine + 36 L-arginine + 42 L-asparagine + 57 L-serine + 8 L-cysteine + 9 L-histidine + 42 L-isoleucine + 25 L-proline + 33 L-threonine + 2 L-tryptophan + 16 L-tyrosine + 71 L-leucine + 62 L-lysine + 24 L-phenylalanine + 33 L-valine  (cytoplasm)

12119. r_YLR059C_subunit_degradation
   349 H2O + 349 ATP + YLR059C_subunit => 349 H+ + 349 phosphate + 20 L-glutamate + 10 L-methionine + 17 L-alanine + 13 L-glutamine + 349 ADP + 14 L-aspartate + 10 L-glycine + 17 L-arginine + 11 L-asparagine + 22 L-serine + 4 L-cysteine + 10 L-histidine + 18 L-isoleucine + 15 L-proline + 12 L-threonine + 4 L-tryptophan + 10 L-tyrosine + 23 L-leucine + 15 L-lysine + 7 L-phenylalanine + 18 L-valine  (cytoplasm)

12120. r_YLR068W_subunit_degradation
   196 H2O + 196 ATP + YLR068W_subunit => 196 H+ + 196 phosphate + 17 L-glutamate + 4 L-methionine + 6 L-alanine + 10 L-glutamine + 196 ADP + 8 L-aspartate + 5 L-glycine + 17 L-arginine + 4 L-asparagine + 4 L-serine + 8 L-isoleucine + 4 L-proline + 11 L-threonine + 4 L-tyrosine + 10 L-leucine + 33 L-lysine + 2 L-phenylalanine + 5 L-valine  (cytoplasm)

12121. r_YLR106C_subunit_degradation
   6383 H2O + 6383 ATP + YLR106C_subunit => 6383 H+ + 6383 phosphate + 435 L-glutamate + 97 L-methionine + 263 L-alanine + 179 L-glutamine + 6383 ADP + 362 L-aspartate + 210 L-glycine + 195 L-arginine + 288 L-asparagine + 400 L-serine + 39 L-cysteine + 79 L-histidine + 343 L-isoleucine + 157 L-proline + 263 L-threonine + 53 L-tryptophan + 137 L-tyrosine + 565 L-leucine + 369 L-lysine + 226 L-phenylalanine + 251 L-valine  (cytoplasm)

12122. r_YLR129W_subunit_degradation
   1225 H2O + 1225 ATP + YLR129W_subunit => 1225 H+ + 1225 phosphate + 68 L-glutamate + 16 L-methionine + 53 L-alanine + 33 L-glutamine + 1225 ADP + 68 L-aspartate + 58 L-glycine + 30 L-arginine + 35 L-asparagine + 79 L-serine + 13 L-cysteine + 24 L-histidine + 65 L-isoleucine + 21 L-proline + 59 L-threonine + 19 L-tryptophan + 22 L-tyrosine + 105 L-leucine + 85 L-lysine + 41 L-phenylalanine + 50 L-valine  (cytoplasm)

12123. r_YLR167W_subunit_degradation
   197 H2O + 197 ATP + YLR167W_subunit => 197 H+ + 197 phosphate + 7 L-glutamate + 2 L-methionine + 6 L-alanine + 6 L-glutamine + 197 ADP + 8 L-aspartate + 11 L-glycine + 8 L-arginine + 5 L-asparagine + 8 L-serine + 4 L-cysteine + 5 L-histidine + 8 L-isoleucine + 4 L-proline + 11 L-threonine + 6 L-tyrosine + 14 L-leucine + 25 L-lysine + 3 L-phenylalanine + 12 L-valine  (cytoplasm)

12124. r_YLR175W_subunit_degradation
   627 H2O + 627 ATP + YLR175W_subunit => 627 H+ + 627 phosphate + 48 L-glutamate + 11 L-methionine + 27 L-alanine + 13 L-glutamine + 627 ADP + 31 L-aspartate + 29 L-glycine + 27 L-arginine + 14 L-asparagine + 36 L-serine + 9 L-cysteine + 8 L-histidine + 23 L-isoleucine + 17 L-proline + 22 L-threonine + 6 L-tryptophan + 14 L-tyrosine + 44 L-leucine + 65 L-lysine + 5 L-phenylalanine + 35 L-valine  (cytoplasm)

12125. r_YLR186W_subunit_degradation
   327 H2O + 327 ATP + YLR186W_subunit => 327 H+ + 327 phosphate + 11 L-glutamate + 7 L-methionine + 16 L-alanine + 8 L-glutamine + 327 ADP + 20 L-aspartate + 14 L-glycine + 13 L-arginine + 9 L-asparagine + 19 L-serine + 6 L-cysteine + 6 L-histidine + 17 L-isoleucine + 13 L-proline + 11 L-threonine + L-tryptophan + 5 L-tyrosine + 28 L-leucine + 22 L-lysine + 6 L-phenylalanine + 21 L-valine  (cytoplasm)

12126. r_YLR197W_subunit_degradation
   655 H2O + 655 ATP + YLR197W_subunit => 655 H+ + 655 phosphate + 46 L-glutamate + 8 L-methionine + 44 L-alanine + 19 L-glutamine + 655 ADP + 33 L-aspartate + 25 L-glycine + 18 L-arginine + 25 L-asparagine + 37 L-serine + 4 L-cysteine + 8 L-histidine + 29 L-isoleucine + 13 L-proline + 14 L-threonine + 2 L-tryptophan + 15 L-tyrosine + 53 L-leucine + 71 L-lysine + 18 L-phenylalanine + 23 L-valine  (cytoplasm)

12127. r_YLR221C_subunit_degradation
   286 H2O + 286 ATP + YLR221C_subunit => 286 H+ + 286 phosphate + 29 L-glutamate + 5 L-methionine + 13 L-alanine + 4 L-glutamine + 286 ADP + 19 L-aspartate + 11 L-glycine + 9 L-arginine + 17 L-asparagine + 24 L-serine + 2 L-histidine + 16 L-isoleucine + 5 L-proline + 6 L-threonine + 3 L-tyrosine + 18 L-leucine + 25 L-lysine + 6 L-phenylalanine + 9 L-valine  (cytoplasm)

12128. r_YLR222C_subunit_degradation
   1062 H2O + 1062 ATP + YLR222C_subunit => 1062 H+ + 1062 phosphate + 49 L-glutamate + 18 L-methionine + 49 L-alanine + 31 L-glutamine + 1062 ADP + 60 L-aspartate + 49 L-glycine + 24 L-arginine + 44 L-asparagine + 66 L-serine + 13 L-cysteine + 19 L-histidine + 72 L-isoleucine + 24 L-proline + 51 L-threonine + 14 L-tryptophan + 21 L-tyrosine + 90 L-leucine + 58 L-lysine + 21 L-phenylalanine + 45 L-valine  (cytoplasm)

12129. r_YLR276C_subunit_degradation
   772 H2O + 772 ATP + YLR276C_subunit => 772 H+ + 772 phosphate + 45 L-glutamate + 8 L-methionine + 27 L-alanine + 32 L-glutamine + 772 ADP + 34 L-aspartate + 29 L-glycine + 26 L-arginine + 31 L-asparagine + 33 L-serine + 5 L-cysteine + 13 L-histidine + 38 L-isoleucine + 22 L-proline + 28 L-threonine + 20 L-tyrosine + 69 L-leucine + 70 L-lysine + 25 L-phenylalanine + 40 L-valine  (cytoplasm)

12130. r_YLR336C_subunit_degradation
   1168 H2O + 1168 ATP + YLR336C_subunit => 1168 H+ + 1168 phosphate + 75 L-glutamate + 20 L-methionine + 50 L-alanine + 24 L-glutamine + 1168 ADP + 77 L-aspartate + 42 L-glycine + 49 L-arginine + 58 L-asparagine + 95 L-serine + 5 L-cysteine + 12 L-histidine + 66 L-isoleucine + 19 L-proline + 27 L-threonine + 9 L-tryptophan + 27 L-tyrosine + 90 L-leucine + 90 L-lysine + 37 L-phenylalanine + 28 L-valine  (cytoplasm)

12131. r_YLR409C_subunit_degradation
   1220 H2O + 1220 ATP + YLR409C_subunit => 1220 H+ + 1220 phosphate + 51 L-glutamate + 18 L-methionine + 53 L-alanine + 31 L-glutamine + 1220 ADP + 61 L-aspartate + 67 L-glycine + 50 L-arginine + 43 L-asparagine + 90 L-serine + 8 L-cysteine + 24 L-histidine + 64 L-isoleucine + 28 L-proline + 63 L-threonine + 10 L-tryptophan + 23 L-tyrosine + 82 L-leucine + 63 L-lysine + 50 L-phenylalanine + 61 L-valine  (cytoplasm)

12132. r_YLR430W_subunit_degradation
   2900 H2O + 2900 ATP + YLR430W_subunit => 2900 H+ + 2900 phosphate + 138 L-glutamate + 43 L-methionine + 134 L-alanine + 84 L-glutamine + 2900 ADP + 133 L-aspartate + 87 L-glycine + 110 L-arginine + 145 L-asparagine + 210 L-serine + 31 L-cysteine + 42 L-histidine + 146 L-isoleucine + 108 L-proline + 110 L-threonine + 19 L-tryptophan + 63 L-tyrosine + 211 L-leucine + 188 L-lysine + 102 L-phenylalanine + 128 L-valine  (cytoplasm)

12133. r_YLR449W_subunit_degradation
   509 H2O + 509 ATP + YLR449W_subunit => 509 H+ + 509 phosphate + 54 L-glutamate + 7 L-methionine + 19 L-alanine + 10 L-glutamine + 509 ADP + 40 L-aspartate + 26 L-glycine + 12 L-arginine + 15 L-asparagine + 30 L-serine + L-cysteine + 3 L-histidine + 19 L-isoleucine + 22 L-proline + 18 L-threonine + L-tryptophan + 12 L-tyrosine + 24 L-leucine + 47 L-lysine + 9 L-phenylalanine + 24 L-valine  (cytoplasm)

12134. r_YML074C_subunit_degradation
   534 H2O + 534 ATP + YML074C_subunit => 534 H+ + 534 phosphate + 73 L-glutamate + 9 L-methionine + 18 L-alanine + 12 L-glutamine + 534 ADP + 45 L-aspartate + 28 L-glycine + 12 L-arginine + 10 L-asparagine + 22 L-serine + 3 L-histidine + 24 L-isoleucine + 24 L-proline + 17 L-threonine + L-tryptophan + 10 L-tyrosine + 22 L-leucine + 48 L-lysine + 11 L-phenylalanine + 23 L-valine  (cytoplasm)

12135. r_YML093W_subunit_degradation
   1168 H2O + 1168 ATP + YML093W_subunit => 1168 H+ + 1168 phosphate + 113 L-glutamate + 27 L-methionine + 53 L-alanine + 40 L-glutamine + 1168 ADP + 89 L-aspartate + 38 L-glycine + 56 L-arginine + 63 L-asparagine + 74 L-serine + 11 L-histidine + 38 L-isoleucine + 25 L-proline + 39 L-threonine + 7 L-tryptophan + 12 L-tyrosine + 59 L-leucine + 99 L-lysine + 18 L-phenylalanine + 39 L-valine  (cytoplasm)

12136. r_YMR049C_subunit_degradation
   1049 H2O + 1049 ATP + YMR049C_subunit => 1049 H+ + 1049 phosphate + 74 L-glutamate + 14 L-methionine + 43 L-alanine + 19 L-glutamine + 1049 ADP + 72 L-aspartate + 41 L-glycine + 38 L-arginine + 41 L-asparagine + 64 L-serine + 5 L-cysteine + 19 L-histidine + 53 L-isoleucine + 48 L-proline + 40 L-threonine + 14 L-tryptophan + 27 L-tyrosine + 67 L-leucine + 69 L-lysine + 19 L-phenylalanine + 41 L-valine  (cytoplasm)

12137. r_YMR093W_subunit_degradation
   666 H2O + 666 ATP + YMR093W_subunit => 666 H+ + 666 phosphate + 24 L-glutamate + 9 L-methionine + 35 L-alanine + 24 L-glutamine + 666 ADP + 27 L-aspartate + 24 L-glycine + 33 L-arginine + 27 L-asparagine + 52 L-serine + 5 L-cysteine + 15 L-histidine + 24 L-isoleucine + 22 L-proline + 35 L-threonine + 7 L-tryptophan + 15 L-tyrosine + 47 L-leucine + 31 L-lysine + 20 L-phenylalanine + 38 L-valine  (cytoplasm)

12138. r_YMR128W_subunit_degradation
   1647 H2O + 1647 ATP + YMR128W_subunit => 1647 H+ + 1647 phosphate + 128 L-glutamate + 34 L-methionine + 58 L-alanine + 47 L-glutamine + 1647 ADP + 81 L-aspartate + 69 L-glycine + 69 L-arginine + 60 L-asparagine + 87 L-serine + 10 L-cysteine + 25 L-histidine + 81 L-isoleucine + 64 L-proline + 66 L-threonine + 6 L-tryptophan + 35 L-tyrosine + 98 L-leucine + 123 L-lysine + 56 L-phenylalanine + 71 L-valine  (cytoplasm)

12139. r_YMR229C_subunit_degradation
   2247 H2O + 2247 ATP + YMR229C_subunit => 2247 H+ + 2247 phosphate + 144 L-glutamate + 13 L-methionine + 97 L-alanine + 43 L-glutamine + 2247 ADP + 128 L-aspartate + 88 L-glycine + 66 L-arginine + 83 L-asparagine + 162 L-serine + 12 L-cysteine + 31 L-histidine + 131 L-isoleucine + 50 L-proline + 98 L-threonine + 11 L-tryptophan + 34 L-tyrosine + 159 L-leucine + 181 L-lysine + 69 L-phenylalanine + 130 L-valine  (cytoplasm)

12140. r_YMR290C_subunit_degradation
   656 H2O + 656 ATP + YMR290C_subunit => 656 H+ + 656 phosphate + 33 L-glutamate + 10 L-methionine + 34 L-alanine + 22 L-glutamine + 656 ADP + 24 L-aspartate + 31 L-glycine + 28 L-arginine + 23 L-asparagine + 29 L-serine + 5 L-cysteine + 8 L-histidine + 34 L-isoleucine + 26 L-proline + 35 L-threonine + L-tryptophan + 14 L-tyrosine + 53 L-leucine + 45 L-lysine + 24 L-phenylalanine + 27 L-valine  (cytoplasm)

12141. r_YNL002C_subunit_degradation
   418 H2O + 418 ATP + YNL002C_subunit => 418 H+ + 418 phosphate + 34 L-glutamate + 3 L-methionine + 21 L-alanine + 10 L-glutamine + 418 ADP + 13 L-aspartate + 14 L-glycine + 25 L-arginine + 21 L-asparagine + 22 L-serine + 2 L-cysteine + 4 L-histidine + 29 L-isoleucine + 10 L-proline + 16 L-threonine + 4 L-tyrosine + 30 L-leucine + 33 L-lysine + 11 L-phenylalanine + 21 L-valine  (cytoplasm)

12142. r_YNL061W_subunit_degradation
   803 H2O + 803 ATP + YNL061W_subunit => 803 H+ + 803 phosphate + 73 L-glutamate + 12 L-methionine + 52 L-alanine + 19 L-glutamine + 803 ADP + 49 L-aspartate + 31 L-glycine + 33 L-arginine + 28 L-asparagine + 35 L-serine + 7 L-cysteine + 10 L-histidine + 31 L-isoleucine + 27 L-proline + 31 L-threonine + L-tryptophan + 16 L-tyrosine + 48 L-leucine + 57 L-lysine + 26 L-phenylalanine + 33 L-valine  (cytoplasm)

12143. r_YNL075W_subunit_degradation
   377 H2O + 377 ATP + YNL075W_subunit => 377 H+ + 377 phosphate + 21 L-glutamate + 6 L-methionine + 19 L-alanine + 17 L-glutamine + 377 ADP + 19 L-aspartate + 13 L-glycine + 27 L-arginine + 13 L-asparagine + 15 L-serine + 2 L-cysteine + 9 L-histidine + 15 L-isoleucine + 12 L-proline + 15 L-threonine + L-tryptophan + 7 L-tyrosine + 29 L-leucine + 18 L-lysine + 13 L-phenylalanine + 20 L-valine  (cytoplasm)

12144. r_YNL182C_subunit_degradation
   721 H2O + 721 ATP + YNL182C_subunit => 721 H+ + 721 phosphate + 34 L-glutamate + 8 L-methionine + 25 L-alanine + 31 L-glutamine + 721 ADP + 31 L-aspartate + 33 L-glycine + 15 L-arginine + 42 L-asparagine + 48 L-serine + 10 L-cysteine + 12 L-histidine + 41 L-isoleucine + 17 L-proline + 36 L-threonine + 3 L-tryptophan + 18 L-tyrosine + 62 L-leucine + 37 L-lysine + 17 L-phenylalanine + 36 L-valine  (cytoplasm)

12145. r_YNL227C_subunit_degradation
   767 H2O + 767 ATP + YNL227C_subunit => 767 H+ + 767 phosphate + 64 L-glutamate + 8 L-methionine + 33 L-alanine + 19 L-glutamine + 767 ADP + 51 L-aspartate + 18 L-glycine + 24 L-arginine + 40 L-asparagine + 42 L-serine + 6 L-cysteine + 10 L-histidine + 24 L-isoleucine + 11 L-proline + 33 L-threonine + 6 L-tryptophan + 24 L-tyrosine + 45 L-leucine + 83 L-lysine + 23 L-phenylalanine + 27 L-valine  (cytoplasm)

12146. r_YNR038W_subunit_degradation
   817 H2O + 817 ATP + YNR038W_subunit => 817 H+ + 817 phosphate + 41 L-glutamate + 10 L-methionine + 33 L-alanine + 29 L-glutamine + 817 ADP + 34 L-aspartate + 22 L-glycine + 22 L-arginine + 49 L-asparagine + 68 L-serine + 5 L-cysteine + 11 L-histidine + 49 L-isoleucine + 27 L-proline + 43 L-threonine + 2 L-tryptophan + 16 L-tyrosine + 75 L-leucine + 45 L-lysine + 22 L-phenylalanine + 27 L-valine  (cytoplasm)

12147. r_YNR053C_subunit_degradation
   631 H2O + 631 ATP + YNR053C_subunit => 631 H+ + 631 phosphate + 38 L-glutamate + 7 L-methionine + 27 L-alanine + 20 L-glutamine + 631 ADP + 28 L-aspartate + 31 L-glycine + 34 L-arginine + 18 L-asparagine + 31 L-serine + 5 L-cysteine + 10 L-histidine + 30 L-isoleucine + 23 L-proline + 26 L-threonine + 8 L-tryptophan + 12 L-tyrosine + 40 L-leucine + 53 L-lysine + 16 L-phenylalanine + 30 L-valine  (cytoplasm)

12148. r_YNR054C_subunit_degradation
   410 H2O + 410 ATP + YNR054C_subunit => 410 H+ + 410 phosphate + 37 L-glutamate + 6 L-methionine + 16 L-alanine + 18 L-glutamine + 410 ADP + 23 L-aspartate + 16 L-glycine + 17 L-arginine + 18 L-asparagine + 26 L-serine + L-cysteine + 5 L-histidine + 18 L-isoleucine + 7 L-proline + 12 L-threonine + 2 L-tryptophan + 6 L-tyrosine + 20 L-leucine + 44 L-lysine + 11 L-phenylalanine + 14 L-valine  (cytoplasm)

12149. r_YOL010W_subunit_degradation
   477 H2O + 477 ATP + YOL010W_subunit => 477 H+ + 477 phosphate + 24 L-glutamate + 9 L-methionine + 22 L-alanine + 9 L-glutamine + 477 ADP + 15 L-aspartate + 33 L-glycine + 16 L-arginine + 13 L-asparagine + 31 L-serine + 4 L-cysteine + 5 L-histidine + 40 L-isoleucine + 18 L-proline + 19 L-threonine + 4 L-tryptophan + 9 L-tyrosine + 29 L-leucine + 29 L-lysine + 13 L-phenylalanine + 26 L-valine  (cytoplasm)

12150. r_YOL041C_subunit_degradation
   596 H2O + 596 ATP + YOL041C_subunit => 596 H+ + 596 phosphate + 47 L-glutamate + 5 L-methionine + 35 L-alanine + 13 L-glutamine + 596 ADP + 29 L-aspartate + 20 L-glycine + 27 L-arginine + 21 L-asparagine + 38 L-serine + 4 L-cysteine + 7 L-histidine + 24 L-isoleucine + 13 L-proline + 27 L-threonine + L-tryptophan + 7 L-tyrosine + 28 L-leucine + 70 L-lysine + 18 L-phenylalanine + 26 L-valine  (cytoplasm)

12151. r_YOL077C_subunit_degradation
   378 H2O + 378 ATP + YOL077C_subunit => 378 H+ + 378 phosphate + 22 L-glutamate + 6 L-methionine + 15 L-alanine + 14 L-glutamine + 378 ADP + 14 L-aspartate + 13 L-glycine + 16 L-arginine + 19 L-asparagine + 23 L-serine + 2 L-cysteine + 9 L-histidine + 18 L-isoleucine + 14 L-proline + 8 L-threonine + 2 L-tryptophan + 10 L-tyrosine + 28 L-leucine + 29 L-lysine + 13 L-phenylalanine + 17 L-valine  (cytoplasm)

12152. r_YOL144W_subunit_degradation
   629 H2O + 629 ATP + YOL144W_subunit => 629 H+ + 629 phosphate + 51 L-glutamate + 11 L-methionine + 18 L-alanine + 19 L-glutamine + 629 ADP + 41 L-aspartate + 20 L-glycine + 26 L-arginine + 43 L-asparagine + 27 L-serine + 4 L-cysteine + 11 L-histidine + 18 L-isoleucine + 14 L-proline + 20 L-threonine + 9 L-tryptophan + 9 L-tyrosine + 36 L-leucine + 55 L-lysine + 27 L-phenylalanine + 26 L-valine  (cytoplasm)

12153. r_YOR004W_subunit_degradation
   330 H2O + 330 ATP + YOR004W_subunit => 330 H+ + 330 phosphate + 15 L-glutamate + 5 L-methionine + 14 L-alanine + 12 L-glutamine + 330 ADP + 11 L-aspartate + 10 L-glycine + 19 L-arginine + 17 L-asparagine + 22 L-serine + 5 L-cysteine + 5 L-histidine + 10 L-isoleucine + 13 L-proline + 13 L-threonine + 6 L-tyrosine + 20 L-leucine + 34 L-lysine + 5 L-phenylalanine + 19 L-valine  (cytoplasm)

12154. r_YOR048C_subunit_degradation
   1307 H2O + 1307 ATP + YOR048C_subunit => 1307 H+ + 1307 phosphate + 77 L-glutamate + 27 L-methionine + 58 L-alanine + 40 L-glutamine + 1307 ADP + 60 L-aspartate + 51 L-glycine + 60 L-arginine + 83 L-asparagine + 63 L-serine + 10 L-cysteine + 21 L-histidine + 55 L-isoleucine + 55 L-proline + 39 L-threonine + 14 L-tryptophan + 42 L-tyrosine + 83 L-leucine + 70 L-lysine + 44 L-phenylalanine + 55 L-valine  (cytoplasm)

12155. r_YOR078W_subunit_degradation
   278 H2O + 278 ATP + YOR078W_subunit => 278 H+ + 278 phosphate + 24 L-glutamate + 2 L-methionine + 12 L-alanine + 13 L-glutamine + 278 ADP + 20 L-aspartate + 6 L-glycine + 14 L-arginine + 8 L-asparagine + 26 L-serine + 4 L-histidine + 8 L-isoleucine + 4 L-proline + 11 L-threonine + L-tryptophan + 2 L-tyrosine + 17 L-leucine + 28 L-lysine + 3 L-phenylalanine + 12 L-valine  (cytoplasm)

12156. r_YOR206W_subunit_degradation
   923 H2O + 923 ATP + YOR206W_subunit => 923 H+ + 923 phosphate + 70 L-glutamate + 17 L-methionine + 39 L-alanine + 32 L-glutamine + 923 ADP + 33 L-aspartate + 24 L-glycine + 32 L-arginine + 38 L-asparagine + 60 L-serine + 5 L-cysteine + 9 L-histidine + 43 L-isoleucine + 23 L-proline + 42 L-threonine + 5 L-tryptophan + 21 L-tyrosine + 72 L-leucine + 77 L-lysine + 32 L-phenylalanine + 37 L-valine  (cytoplasm)

12157. r_YOR272W_subunit_degradation
   598 H2O + 598 ATP + YOR272W_subunit => 598 H+ + 598 phosphate + 22 L-glutamate + 6 L-methionine + 21 L-alanine + 17 L-glutamine + 598 ADP + 37 L-aspartate + 26 L-glycine + 23 L-arginine + 23 L-asparagine + 51 L-serine + 4 L-cysteine + 12 L-histidine + 32 L-isoleucine + 15 L-proline + 34 L-threonine + 7 L-tryptophan + 14 L-tyrosine + 41 L-leucine + 33 L-lysine + 10 L-phenylalanine + 33 L-valine  (cytoplasm)

12158. r_YOR287C_subunit_degradation
   390 H2O + 390 ATP + YOR287C_subunit => 390 H+ + 390 phosphate + 40 L-glutamate + 9 L-methionine + 6 L-alanine + 14 L-glutamine + 390 ADP + 27 L-aspartate + 8 L-glycine + 24 L-arginine + 14 L-asparagine + 24 L-serine + 7 L-histidine + 12 L-isoleucine + 8 L-proline + 9 L-threonine + L-tryptophan + 8 L-tyrosine + 21 L-leucine + 46 L-lysine + 13 L-phenylalanine + 10 L-valine  (cytoplasm)

12159. r_YOR294W_subunit_degradation
   263 H2O + 263 ATP + YOR294W_subunit => 263 H+ + 263 phosphate + 14 L-glutamate + 7 L-methionine + 13 L-alanine + 7 L-glutamine + 263 ADP + 16 L-aspartate + 11 L-glycine + 11 L-arginine + 13 L-asparagine + 10 L-serine + 6 L-isoleucine + 12 L-proline + 12 L-threonine + 4 L-tryptophan + 4 L-tyrosine + 22 L-leucine + 27 L-lysine + 2 L-phenylalanine + 13 L-valine  (cytoplasm)

12160. r_YOR310C_subunit_degradation
   664 H2O + 664 ATP + YOR310C_subunit => 664 H+ + 664 phosphate + 52 L-glutamate + 10 L-methionine + 58 L-alanine + 10 L-glutamine + 664 ADP + 37 L-aspartate + 20 L-glycine + 21 L-arginine + 16 L-asparagine + 44 L-serine + L-cysteine + 6 L-histidine + 30 L-isoleucine + 8 L-proline + 22 L-threonine + 2 L-tryptophan + 14 L-tyrosine + 53 L-leucine + 77 L-lysine + 8 L-phenylalanine + 23 L-valine  (cytoplasm)

12161. r_YPL043W_subunit_degradation
   890 H2O + 890 ATP + YPL043W_subunit => 890 H+ + 890 phosphate + 65 L-glutamate + 17 L-methionine + 50 L-alanine + 16 L-glutamine + 890 ADP + 57 L-aspartate + 38 L-glycine + 50 L-arginine + 39 L-asparagine + 38 L-serine + 6 L-cysteine + 9 L-histidine + 28 L-isoleucine + 24 L-proline + 33 L-threonine + 3 L-tryptophan + 12 L-tyrosine + 41 L-leucine + 88 L-lysine + 24 L-phenylalanine + 48 L-valine  (cytoplasm)

12162. r_YPL093W_subunit_degradation
   841 H2O + 841 ATP + YPL093W_subunit => 841 H+ + 841 phosphate + 51 L-glutamate + 20 L-methionine + 44 L-alanine + 25 L-glutamine + 841 ADP + 47 L-aspartate + 30 L-glycine + 50 L-arginine + 34 L-asparagine + 37 L-serine + 7 L-cysteine + 13 L-histidine + 38 L-isoleucine + 24 L-proline + 26 L-threonine + 3 L-tryptophan + 19 L-tyrosine + 57 L-leucine + 58 L-lysine + 25 L-phenylalanine + 40 L-valine  (cytoplasm)

12163. r_YPL126W_subunit_degradation
   1164 H2O + 1164 ATP + YPL126W_subunit => 1164 H+ + 1164 phosphate + 38 L-glutamate + 15 L-methionine + 27 L-alanine + 45 L-glutamine + 1164 ADP + 58 L-aspartate + 43 L-glycine + 21 L-arginine + 85 L-asparagine + 94 L-serine + 6 L-cysteine + 24 L-histidine + 70 L-isoleucine + 23 L-proline + 59 L-threonine + 12 L-tryptophan + 24 L-tyrosine + 95 L-leucine + 60 L-lysine + 45 L-phenylalanine + 53 L-valine  (cytoplasm)

12164. r_YPL146C_subunit_degradation
   591 H2O + 591 ATP + YPL146C_subunit => 591 H+ + 591 phosphate + 58 L-glutamate + 5 L-methionine + 18 L-alanine + 15 L-glutamine + 591 ADP + 24 L-aspartate + 17 L-glycine + 20 L-arginine + 27 L-asparagine + 40 L-serine + L-cysteine + 12 L-histidine + 27 L-isoleucine + 12 L-proline + 22 L-threonine + 5 L-tryptophan + 9 L-tyrosine + 37 L-leucine + 80 L-lysine + 4 L-phenylalanine + 23 L-valine  (cytoplasm)

12165. r_YPR112C_subunit_degradation
   1153 H2O + 1153 ATP + YPR112C_subunit => 1153 H+ + 1153 phosphate + 93 L-glutamate + 18 L-methionine + 61 L-alanine + 37 L-glutamine + 1153 ADP + 64 L-aspartate + 45 L-glycine + 54 L-arginine + 52 L-asparagine + 61 L-serine + L-cysteine + 15 L-histidine + 38 L-isoleucine + 26 L-proline + 41 L-threonine + 3 L-tryptophan + 14 L-tyrosine + 72 L-leucine + 95 L-lysine + 45 L-phenylalanine + 53 L-valine  (cytoplasm)

12166. r_YPR137W_subunit_degradation
   744 H2O + 744 ATP + YPR137W_subunit => 744 H+ + 744 phosphate + 54 L-glutamate + 6 L-methionine + 32 L-alanine + 18 L-glutamine + 744 ADP + 42 L-aspartate + 38 L-glycine + 34 L-arginine + 27 L-asparagine + 47 L-serine + 6 L-cysteine + 8 L-histidine + 35 L-isoleucine + 19 L-proline + 29 L-threonine + 8 L-tryptophan + 18 L-tyrosine + 47 L-leucine + 51 L-lysine + 24 L-phenylalanine + 31 L-valine  (cytoplasm)

12167. r_YPR143W_subunit_degradation
   325 H2O + 325 ATP + YPR143W_subunit => 325 H+ + 325 phosphate + 36 L-glutamate + 4 L-methionine + 21 L-alanine + 6 L-glutamine + 325 ADP + 22 L-aspartate + 10 L-glycine + 12 L-arginine + 14 L-asparagine + 23 L-serine + 3 L-histidine + 13 L-isoleucine + 4 L-proline + 9 L-threonine + 2 L-tyrosine + 17 L-leucine + 41 L-lysine + 5 L-phenylalanine + 9 L-valine  (cytoplasm)

12168. r_YPR144C_subunit_degradation
   717 H2O + 717 ATP + YPR144C_subunit => 717 H+ + 717 phosphate + 39 L-glutamate + 13 L-methionine + 33 L-alanine + 19 L-glutamine + 717 ADP + 29 L-aspartate + 13 L-glycine + 15 L-arginine + 36 L-asparagine + 46 L-serine + 3 L-cysteine + 15 L-histidine + 34 L-isoleucine + 27 L-proline + 24 L-threonine + 7 L-tryptophan + 20 L-tyrosine + 75 L-leucine + 41 L-lysine + 37 L-phenylalanine + 27 L-valine  (cytoplasm)

12169. dummyER_DSB_PDI_BIP_NEFS_complex Formation of folding complex with Kar2ATP and disulfide bond formation
   dummyER => dummyER_Kar2ATPcplx  (endoplasmic reticulum)

12170. dummyER_DSB_GPI_removal of the unsaturated acyl chain at the sn-2 position of diacylglycerol to form lyso-GPI_Per1p
   0.0197254 H2O + dummyER_DSB_GPI_G2 => 0.0197254 oleate + dummyER_DSB_GPI_G3  (endoplasmic reticulum)

12171. dummyER_DSB_GPI_C26 saturated acyl chain is transferred to the sn-2 position_Gup1p
   0.0197254 hexacosanoyl-CoA + dummyER_DSB_GPI_G3 => 0.0197254 H+ + 0.0197254 coenzyme A + dummyER_DSB_GPI_G4  (endoplasmic reticulum)

12172. dummyER_degradation_misfolding_c
   dummyER_misfolding => dummyER_subunit  (cytoplasm)

12173. dummyER DSB GPI G6 OG M1 M8 GLNG Golgi N linked glycosylation I sec Och1p complex
   0.192971 GDP-alpha-D-mannose + dummyER_DSB_GPI_G6_OG_M1_M8 => 0.192971 GDP + dummyER_DSB_GPI_G6_OG_M1_M8_GNG_G1  (Golgi)

12174. dummyER DSB GPI G6 OG M1 M8 GLNG Golgi N linked glycosylation II sec MPOLI complex
   1.73674 GDP-alpha-D-mannose + dummyER_DSB_GPI_G6_OG_M1_M8_GNG_G1 => 1.73674 GDP + dummyER_DSB_GPI_G6_OG_M1_M8_GNG_G2  (Golgi)

12175. dummyER DSB GPI G6 OG M1 M8 GLNG Golgi N linked glycosylation III sec MPoLII complex
   5.78914 GDP-alpha-D-mannose + dummyER_DSB_GPI_G6_OG_M1_M8_GNG_G2 => 5.78914 GDP + dummyER_DSB_GPI_G6_OG_M1_M8_GNG_G3  (Golgi)

12176. dummyER DSB GPI G6 OG M1 M8 GLNG Golgi N linked glycosylation II sec Mnn1p Mnn2p Mnn5p complex
   0.192971 GDP-alpha-D-mannose + dummyER_DSB_GPI_G6_OG_M1_M8_GNG_G3 => 0.192971 GDP + dummyER_DSB_GPI_G6_OG_M1_M8_GNG_G4  (Golgi)

12177. dummyER DSB GPI G6 OG M1 M8 GNG G4 GLOG Golgi O linked manosylation I sec Kre2p ktr1p ktr3p complex
   0.269879 GDP-alpha-D-mannose + dummyER_DSB_GPI_G6_OG_M1_M8_GNG_G4 => 0.269879 GDP + dummyER_DSB_GPI_G6_OG_M1_M8_GNG_G4_GOG_G1  (Golgi)

12178. dummyER DSB GPI G6 OG M1 M8 GNG G4 GLOG Golgi O linked manosylation II sec Mnn1p complex
   0.179919 GDP-alpha-D-mannose + dummyER_DSB_GPI_G6_OG_M1_M8_GNG_G4_GOG_G1 => 0.179919 GDP + dummyER_DSB_GPI_G6_OG_M1_M8_GNG_G4_GOG_G2  (Golgi)

12179. dummyER_DSB_GPI_G6_OG_M1_M8_GNG_G4_GOG_G2 Mature
   dummyER_DSB_GPI_G6_OG_M1_M8_GNG_G4_GOG_G2 => dummyER_DSB_GPI_G6_OG_M1_M8_GNG_G4_GOG_G2_mature  (Golgi)

12180. PHO_DSB_PDI_BIP_NEFS_complex Formation of folding complex with Kar2ATP and disulfide bond formation
   13.15 H2O + 13.15 ATP + PHO => 13.15 H+ + 13.15 phosphate + 13.15 ADP + PHO_Kar2ATPcplx  (endoplasmic reticulum)

12181. PHO_degradation_misfolding_c
   PHO_misfolding => PHO_subunit  (cytoplasm)

12182. r_PHO_subunit_degradation
   565 H2O + 565 ATP + PHO_subunit => 565 H+ + 565 phosphate + 22 L-glutamate + 7 L-methionine + 35 L-alanine + 15 L-glutamine + 565 ADP + 23 L-aspartate + 28 L-glycine + 14 L-arginine + 37 L-asparagine + 41 L-serine + 8 L-cysteine + 10 L-histidine + 16 L-isoleucine + 23 L-proline + 25 L-threonine + 4 L-tryptophan + 28 L-tyrosine + 31 L-leucine + 9 L-lysine + 34 L-phenylalanine + 26 L-valine  (cytoplasm)

12183. PHO DSB M8 GLNG Golgi N linked glycosylation I sec Och1p complex
   9 GDP-alpha-D-mannose + PHO_DSB_M8 => 9 GDP + PHO_DSB_M8_GNG_G1  (Golgi)

12184. PHO DSB M8 GLNG Golgi N linked glycosylation II sec MPOLI complex
   81 GDP-alpha-D-mannose + PHO_DSB_M8_GNG_G1 => 81 GDP + PHO_DSB_M8_GNG_G2  (Golgi)

12185. PHO DSB M8 GLNG Golgi N linked glycosylation III sec MPoLII complex
   270 GDP-alpha-D-mannose + PHO_DSB_M8_GNG_G2 => 270 GDP + PHO_DSB_M8_GNG_G3  (Golgi)

12186. PHO DSB M8 GLNG Golgi N linked glycosylation II sec Mnn1p Mnn2p Mnn5p complex
   9 GDP-alpha-D-mannose + PHO_DSB_M8_GNG_G3 => 9 GDP + PHO_DSB_M8_GNG_G4  (Golgi)

12187. PHO_DSB_M8_GNG_G4 Mature
   PHO_DSB_M8_GNG_G4 => PHO_DSB_M8_GNG_G4_mature  (Golgi)

12188. r_PHO_SP_degradation
   118 H2O + 118 ATP + PHO_sp => 118 H+ + 118 phosphate + 9 L-glutamate + L-methionine + 13 L-alanine + L-glutamine + 118 ADP + 5 L-aspartate + 5 L-glycine + 2 L-arginine + 5 L-asparagine + 8 L-serine + 6 L-isoleucine + 5 L-proline + 8 L-threonine + L-tyrosine + 7 L-leucine + 3 L-lysine + 6 L-phenylalanine + 6 L-valine  (cytoplasm)

12189. 4PP-IP5 depyrophosphorylation to IP6
   H2O + 4-diphospho-1D-myo-inositol pentakisphosphate => 2 H+ + phosphate + myo-inositol hexakisphosphate  (cytoplasm)
   Genes: VIP1 [YLR410W]

12190. 4PP-IP5 depyrophosphorylation to IP6
   2 H+ + phosphate + myo-inositol hexakisphosphate => H2O + 4-diphospho-1D-myo-inositol pentakisphosphate  (cytoplasm)
   Genes: VIP1 [YLR410W]

12191. 4PP-IP5 depyrophosphorylation to IP6
   H2O + 4-diphospho-1D-myo-inositol pentakisphosphate => 2 H+ + phosphate + myo-inositol hexakisphosphate  (cytoplasm)
   Genes: DDP1 [YOR163W]

12192. 4PP-IP5 depyrophosphorylation to IP6
   2 H+ + phosphate + myo-inositol hexakisphosphate => H2O + 4-diphospho-1D-myo-inositol pentakisphosphate  (cytoplasm)
   Genes: DDP1 [YOR163W]

12193. 4PP-IP5 pyrophosphorylation to 4,5-PP2-IP4
   2 H+ + 4-diphospho-1D-myo-inositol pentakisphosphate + ATP => H2O + 4,5-bis(diphospho)-1D-myo-inositol tetrakisphosphate + ADP  (cytoplasm)
   Genes: KCS1 [YDR017C]

12194. 5PP-IP5 pyrophosphorylation to 4,5-PP2-IP4
   H2O + 4,5-bis(diphospho)-1D-myo-inositol tetrakisphosphate => 2 H+ + phosphate + 5-diphospho-1D-myo-inositol pentakisphosphate  (cytoplasm)
   Genes: VIP1 [YLR410W]

12195. 5-diphosphoinositol-1,2,3,4,6-pentakisphosphate diphosphohydrolase
   H2O + 5-diphospho-1D-myo-inositol pentakisphosphate => 2 H+ + phosphate + myo-inositol hexakisphosphate  (cytoplasm)
   Genes: DDP1 [YOR163W]

12196. 5-diphosphoinositol-1,2,3,4,6-pentakisphosphate synthase
   H+ + myo-inositol hexakisphosphate + ATP => ADP + 5-diphospho-1D-myo-inositol pentakisphosphate  (cytoplasm)
   Genes: KCS1 [YDR017C]

12197. 5PP-IP5 pyrophosphorylation to 4,5-PP2-IP4
   2 H+ + phosphate + 5-diphospho-1D-myo-inositol pentakisphosphate => H2O + 4,5-bis(diphospho)-1D-myo-inositol tetrakisphosphate  (cytoplasm)
   Genes: VIP1 [YLR410W]

12198. 5PP-IP5 pyrophosphorylation to 5,6-PP2-IP4
   2 H+ + phosphate + 5-diphospho-1D-myo-inositol pentakisphosphate => H2O + 5,6-bis(diphospho)-1D-myo-inositol tetrakisphosphate  (cytoplasm)
   Genes: VIP1 [YLR410W]

12199. 5PP-IP5 pyrophosphorylation to 5,6-PP2-IP4
   H2O + 5,6-bis(diphospho)-1D-myo-inositol tetrakisphosphate => 2 H+ + phosphate + 5-diphospho-1D-myo-inositol pentakisphosphate  (cytoplasm)
   Genes: VIP1 [YLR410W]

12200. diphosphoinositol-1,3,4,6-tetrakisphosphate diphosphohydrolase
   3 H2O + 5,6-bis(diphospho)-1D-myo-inositol tetrakisphosphate => 6 H+ + 3 phosphate + myo-inositol 1,3,4,5,6-pentakisphosphate  (cytoplasm)
   Genes: DDP1 [YOR163W]

12201. diphosphoinositol-1,3,4,6-tetrakisphosphate synthase
   5 H+ + 2 phosphate + ATP + myo-inositol 1,3,4,5,6-pentakisphosphate => 2 H2O + ADP + 5,6-bis(diphospho)-1D-myo-inositol tetrakisphosphate  (cytoplasm)
   Genes: KCS1 [YDR017C]

12202. 6PP-IP5 depyrophosphorylation to IP6
   2 H+ + phosphate + myo-inositol hexakisphosphate => H2O + 6-diphospho-1D-myo-inositol pentakisphosphate  (cytoplasm)
   Genes: VIP1 [YLR410W]

12203. 6PP-IP5 depyrophosphorylation to IP6
   H2O + 6-diphospho-1D-myo-inositol pentakisphosphate => 2 H+ + phosphate + myo-inositol hexakisphosphate  (cytoplasm)
   Genes: VIP1 [YLR410W]

12204. 6PP-IP5 depyrophosphorylation to IP6
   2 H+ + phosphate + myo-inositol hexakisphosphate => H2O + 6-diphospho-1D-myo-inositol pentakisphosphate  (cytoplasm)
   Genes: DDP1 [YOR163W]

12205. 6PP-IP5 depyrophosphorylation to IP6
   H2O + 6-diphospho-1D-myo-inositol pentakisphosphate => 2 H+ + phosphate + myo-inositol hexakisphosphate  (cytoplasm)
   Genes: DDP1 [YOR163W]

12206. 6PP-IP5 pyrophosphorylation to 5,6-PP2-IP4
   2 H+ + ATP + 6-diphospho-1D-myo-inositol pentakisphosphate => H2O + ADP + 5,6-bis(diphospho)-1D-myo-inositol tetrakisphosphate  (cytoplasm)
   Genes: KCS1 [YDR017C]

12207. cis-prenyltransferase step 01
   farnesyl diphosphate + isopentenyl diphosphate => diphosphate + geranylgeranyl diphosphate  (lipid particle)
   Genes: RER2 [YBR002C]

12208. cis-prenyltransferase step 02
   geranylgeranyl diphosphate + isopentenyl diphosphate => diphosphate + pentaprenyl diphosphate  (lipid particle)
   Genes: RER2 [YBR002C]

12209. cis-prenyltransferase step 03
   isopentenyl diphosphate + pentaprenyl diphosphate => diphosphate + hexaprenyl diphosphate  (lipid particle)
   Genes: RER2 [YBR002C]

12210. cis-prenyltransferase step 04
   isopentenyl diphosphate + hexaprenyl diphosphate => diphosphate + heptaprenyl diphosphate  (lipid particle)
   Genes: RER2 [YBR002C]

12211. cis-prenyltransferase step 05
   isopentenyl diphosphate + heptaprenyl diphosphate => diphosphate + octaprenyl diphosphate  (lipid particle)
   Genes: RER2 [YBR002C]

12212. cis-prenyltransferase step 06
   isopentenyl diphosphate + octaprenyl diphosphate => diphosphate + nonaprenyl diphosphate  (lipid particle)
   Genes: RER2 [YBR002C]

12213. cis-prenyltransferase step 07
   isopentenyl diphosphate + nonaprenyl diphosphate => diphosphate + decaprenyl diphosphate  (lipid particle)
   Genes: RER2 [YBR002C]

12214. cis-prenyltransferase step 08
   isopentenyl diphosphate + decaprenyl diphosphate => diphosphate + undecaprenyl diphosphate  (lipid particle)
   Genes: RER2 [YBR002C]

12215. cis-prenyltransferase step 09
   isopentenyl diphosphate + undecaprenyl diphosphate => diphosphate + dodecaprenyl diphosphate  (lipid particle)
   Genes: RER2 [YBR002C]

12216. cis-prenyltransferase step 10
   isopentenyl diphosphate + dodecaprenyl diphosphate => diphosphate + tridecaprenyl diphosphate  (lipid particle)
   Genes: RER2 [YBR002C]

12217. cis-prenyltransferase step 11
   isopentenyl diphosphate + tridecaprenyl diphosphate => diphosphate + tetradecaprenyl diphosphate  (lipid particle)
   Genes: RER2 [YBR002C]

12218. cis-prenyltransferase step 12
   isopentenyl diphosphate + tetradecaprenyl diphosphate => diphosphate + pentadecaprenyl diphosphate  (lipid particle)
   Genes: RER2 [YBR002C]

12219. cis-prenyltransferase step 13
   isopentenyl diphosphate + pentadecaprenyl diphosphate => diphosphate + hexadecaprenyl diphosphate  (lipid particle)
   Genes: RER2 [YBR002C]

12220. cis-prenyltransferase step 14
   isopentenyl diphosphate + hexadecaprenyl diphosphate => diphosphate + heptadecaprenyl diphosphate  (lipid particle)
   Genes: RER2 [YBR002C]

12221. cis-prenyltransferase step 14
   diphosphate + heptadecaprenyl diphosphate => isopentenyl diphosphate + hexadecaprenyl diphosphate  (lipid particle)
   Genes: RER2 [YBR002C]

12222. cis-prenyltransferase step 14
   isopentenyl diphosphate + hexadecaprenyl diphosphate => diphosphate + heptadecaprenyl diphosphate  (lipid particle)
   Genes: SRT1 [YMR101C]

12223. cis-prenyltransferase step 14
   diphosphate + heptadecaprenyl diphosphate => isopentenyl diphosphate + hexadecaprenyl diphosphate  (lipid particle)
   Genes: SRT1 [YMR101C]

12224. cis-prenyltransferase step 01
   farnesyl diphosphate + isopentenyl diphosphate => diphosphate + geranylgeranyl diphosphate  (lipid particle)
   Genes: SRT1 [YMR101C]

12225. cis-prenyltransferase step 02
   geranylgeranyl diphosphate + isopentenyl diphosphate => diphosphate + pentaprenyl diphosphate  (lipid particle)
   Genes: SRT1 [YMR101C]

12226. cis-prenyltransferase step 03
   isopentenyl diphosphate + pentaprenyl diphosphate => diphosphate + hexaprenyl diphosphate  (lipid particle)
   Genes: SRT1 [YMR101C]

12227. cis-prenyltransferase step 04
   isopentenyl diphosphate + hexaprenyl diphosphate => diphosphate + heptaprenyl diphosphate  (lipid particle)
   Genes: SRT1 [YMR101C]

12228. cis-prenyltransferase step 05
   isopentenyl diphosphate + heptaprenyl diphosphate => diphosphate + octaprenyl diphosphate  (lipid particle)
   Genes: SRT1 [YMR101C]

12229. cis-prenyltransferase step 06
   isopentenyl diphosphate + octaprenyl diphosphate => diphosphate + nonaprenyl diphosphate  (lipid particle)
   Genes: SRT1 [YMR101C]

12230. cis-prenyltransferase step 07
   isopentenyl diphosphate + nonaprenyl diphosphate => diphosphate + decaprenyl diphosphate  (lipid particle)
   Genes: SRT1 [YMR101C]

12231. cis-prenyltransferase step 08
   isopentenyl diphosphate + decaprenyl diphosphate => diphosphate + undecaprenyl diphosphate  (lipid particle)
   Genes: SRT1 [YMR101C]

12232. cis-prenyltransferase step 09
   isopentenyl diphosphate + undecaprenyl diphosphate => diphosphate + dodecaprenyl diphosphate  (lipid particle)
   Genes: SRT1 [YMR101C]

12233. cis-prenyltransferase step 10
   isopentenyl diphosphate + dodecaprenyl diphosphate => diphosphate + tridecaprenyl diphosphate  (lipid particle)
   Genes: SRT1 [YMR101C]